Porphyrin and chlorophyll metabolism in Synechococcus elongatus PCC 6301
Subsystem of KBase model GCF_000010065.1, a genome-scale metabolic model of Synechococcus elongatus PCC 6301. It holds 45 reactions and 38 genes.
The model file names no subsystems; reactions are grouped by the subsystem or pathway that their identifiers have in BiGG, VMH, KEGG or MetaCyc, so a group may be only a fragment of its pathway.

1. Uroporphyrinogen I carboxy-lyase (rxn03384_c0), EC 4.1.1.37
   4 H+ + UroporphyrinogenI <=> 4 CO2 + CoproporphyrinogenI  (cytosol)
   Genes: SYC_RS02375

2. chlorophyllide-a:NADP+ oxidoreductase (rxn04159_c0), EC 1.3.1.75
   NADPH + H+ + Divinyl chlorophyllide a <=> NADP + Chlorophyllide  (cytosol)
   Genes: SYC_RS05415

3. ATP-dependent ferredoxin:protochlorophyllide-a 7,8-oxidoreductase (rxn04160_c0), EC 1.18.-.-, 1.3.7.7
   H2O + ATP + H+ + Protochlorophyllide <=> ADP + Phosphate + Chlorophyllide  (cytosol)
   Genes: SYC_RS00695 or SYC_RS11935 or SYC_RS00700

4. Chlorophyllide-a:NADP+ 7,8-oxidoreductase (rxn02716_c0), EC 1.3.1.33
   NADP + Chlorophyllide <=> NADPH + H+ + Protochlorophyllide  (cytosol)
   Genes: SYC_RS08555

5. chlorophyllide-a:NADP+ oxidoreductase (rxn04705_c0), EC 1.3.1.75
   NADPH + H+ + Divinylprotochlorophyllide <=> NADP + Protochlorophyllide  (cytosol)
   Genes: SYC_RS05415

6. S-Adenosyl-L-methionine:precorrin-4 C20-methyltransferase (rxn02775_c0), EC 2.1.1.130
   S-Adenosyl-L-methionine + Precorrin 2 <=> S-Adenosyl-homocysteine + H+ + Precorrin 3A  (cytosol)
   Genes: SYC_RS11860

7. cobalt-precorrin-4 methyltransferase (rxn04048_c0), EC 2.1.1.133
   S-Adenosyl-L-methionine + Cobalt-precorrin 4 <=> S-Adenosyl-homocysteine + H+ + Cobalt-precorrin 5  (cytosol)
   Genes: SYC_RS01660

8. S-adenosyl-L-methionine:precorrin-4 C11 methyltransferase (rxn03514_c0), EC 2.1.1.133
   S-Adenosyl-L-methionine + Precorrin 4 <=> S-Adenosyl-homocysteine + H+ + Precorrin 5  (cytosol)
   Genes: SYC_RS01660

9. S-Adenosyl-L-methionine:precorrin-3B C17-methyltransferase (rxn03513_c0), EC 2.1.1.131
   S-Adenosyl-L-methionine + Precorrin 3B <=> S-Adenosyl-homocysteine + 2 H+ + Precorrin 4  (cytosol)
   Genes: SYC_RS09905 and SYC_RS11855

10. precorrin-3B C17-methyltransferase (rxn04047_c0), EC 2.1.1.131
   S-Adenosyl-L-methionine + Cobalt-precorrin 3 <=> S-Adenosyl-homocysteine + Cobalt-precorrin 4  (cytosol)
   Genes: SYC_RS09905 and SYC_RS11855

11. S-adenosyl-L-methionine:magnesium-protoporphyrin-IX O-methyltransferase (rxn02959_c0), EC 2.1.1.11
   S-Adenosyl-L-methionine + Mg-protoporphyrin IX <=> S-Adenosyl-homocysteine + Mg-Protoporphyrin IX 13-monomethyl ester  (cytosol)
   Genes: SYC_RS05715

12. magnesium-protoporphyrin-IX 13-monomethyl ester,NADPH:oxygen oxidoreductase (hydroxylating) (rxn04152_c0), EC 1.14.13.81
   NADPH + O2 + H+ + Mg-Protoporphyrin IX 13-monomethyl ester <=> H2O + NADP + 13(1)-Hydroxy-Mg-protoporphyrin IX 13-monomethyl ester  (cytosol)
   Genes: SYC_RS11590

13. magnesium-protoporphyrin-IX 13-monomethyl ester,NADPH:oxygen oxidoreductase (hydroxylating) (rxn04153_c0), EC 1.14.13.81
   NADPH + O2 + H+ + 13(1)-Hydroxy-Mg-protoporphyrin IX 13-monomethyl ester <=> 2 H2O + NADP + 13(1)-Oxo-Mg-protoporphyrin IX 13-monomethyl ester  (cytosol)
   Genes: SYC_RS11590

14. magnesium-protoporphyrin-IX 13-monomethyl ester,NADPH:oxygen oxidoreductase (hydroxylating) (rxn04154_c0), EC 1.14.13.81
   NADPH + O2 + 13(1)-Oxo-Mg-protoporphyrin IX 13-monomethyl ester <=> 2 H2O + NADP + Divinylprotochlorophyllide  (cytosol)
   Genes: SYC_RS11590

15. chlorophyllide-a:NADP+ 7,8-oxidoreductase (rxn04162_c0), EC 1.3.1.33
   NADP + Divinyl chlorophyllide a <=> NADPH + H+ + Divinylprotochlorophyllide  (cytosol)
   Genes: SYC_RS08555

16. ATP:cob(I)yrinic acid-a,c-diamide Cobeta-adenosyltransferase (rxn03535_c0), EC 2.5.1.17
   ATP + H+ + Cob(I)yrinate diamide <=> Triphosphate + Adenosyl cobyrinate diamide  (cytosol)
   Genes: SYC_RS00865 and SYC_RS02450 and SYC_RS03030

17. ATP:cobinamide Cobeta-adenosyltransferase (rxn05029_c0), EC 2.5.1.17
   ATP + H+ + Cobinamide <=> Triphosphate + Adenosyl cobinamide  (cytosol)
   Genes: SYC_RS00865 and SYC_RS02450 and SYC_RS03030

18. Adenosyl cobinamide kinase (rxn03536_c0), EC 2.7.1.156
   ATP + Adenosyl cobinamide <=> ADP + H+ + Adenosyl cobinamide phosphate  (cytosol)
   Genes: SYC_RS02865

19. adenosylcobyric acid:(R)-1-aminopropan-2-yl phosphate ligase (rxn04384_c0), EC 6.3.1.10
   ATP + (R)-1-Aminopropan-2-yl phosphate + Adenosylcobyric acid <=> ADP + Phosphate + H+ + Adenosyl cobinamide phosphate  (cytosol)
   Genes: SYC_RS00590

20. Adenosyl cobinamide phosphate guanyltransferase (rxn03537_c0), EC 2.7.7.62
   GTP + Adenosyl cobinamide phosphate <=> PPi + H+ + Adenosylcobinamide-GDP  (cytosol)
   Genes: SYC_RS02865

21. Adenosylcobalamin 5'-phosphate synthase (rxn03538_c0), EC 2.7.8.26
   alpha-Ribazole + Adenosylcobinamide-GDP <=> H+ + GMP + Calomide  (cytosol)
   Genes: SYC_RS05640

22. rxn04413 (rxn04413_c0), EC 2.7.1.156
   GTP + Adenosyl cobinamide <=> GDP + H+ + Adenosyl cobinamide phosphate  (cytosol)
   Genes: SYC_RS02865

23. adenosylcobyric acid:(R)-1-aminopropan-2-ol ligase (ADP-forming) (rxn05054_c0), EC 6.3.1.10
   ATP + 1-Aminopropan-2-ol + Adenosylcobyric acid <=> ADP + Phosphate + H+ + Adenosyl cobinamide  (cytosol)
   Genes: SYC_RS00590

24. adenosylcobyric acid synthase (glutamine-hydrolysing) (rxn03540_c0), EC 6.3.5.10
   4 H2O + 4 ATP + 4 L-Glutamine + Adenosyl cobyrinate diamide <=> 4 ADP + 4 Phosphate + 4 L-Glutamate + 4 H+ + Adenosylcobyric acid  (cytosol)
   Genes: SYC_RS06885

25. L-Glutamate:tRNA(Glu) ligase (AMP-forming) (rxn06937_c0), EC 6.1.1.17, 6.1.1.24
   ATP + L-Glutamate + tRNA-Glu => PPi + AMP + H+ + L-Glutamyl-tRNA-Glu  (cytosol)
   Genes: SYC_RS09105

26. L-glutamate-semialdehyde: NADP+ oxidoreductase(L-glutamyl-tRNA(Glu)-forming) (rxn06591_c0), EC 1.2.1.70
   NADPH + H+ + L-Glutamyl-tRNA-Glu <=> NADP + L-Glutamate1-semialdehyde + tRNA-Glu  (cytosol)
   Genes: SYC_RS05400

27. (S)-4-Amino-5-oxopentanoate 4,5-aminomutase (rxn01629_c0), EC 5.4.3.8
   5-Aminolevulinate <=> L-Glutamate1-semialdehyde  (cytosol)
   Genes: SYC_RS04645

28. 5-aminolevulinate hydro-lyase (adding 5-aminolevulinate and cyclizing; porphobilinogen-forming) (rxn00029_c0), EC 4.2.1.24
   2 5-Aminolevulinate => 2 H2O + H+ + Porphobilinogen  (cytosol)
   Genes: SYC_RS12155

29. porphobilinogen:(4-[2-carboxyethyl]-3-[carboxymethyl]pyrrol-2-yl)methyltransferase (hydrolysing) (rxn00060_c0), EC 2.5.1.61, 4.3.1.8
   H2O + 4 Porphobilinogen => 4 NH3 + Hydroxymethylbilane  (cytosol)
   Genes: SYC_RS02980

30. Hydroxymethylbilane hydro-lyase(cyclizing) (rxn02264_c0), EC 4.2.1.75
   Hydroxymethylbilane <=> H2O + UroporphyrinogenIII  (cytosol)
   Genes: SYC_RS06570

31. Uroporphyrinogen-III carboxy-lyase (rxn02288_c0), EC 4.1.1.37
   4 H+ + UroporphyrinogenIII <=> 4 CO2 + CoproporphyrinogenIII  (cytosol)
   Genes: SYC_RS02375

32. Coproporphyrinogen:oxygen oxidoreductase(decarboxylating) (rxn02303_c0), EC 1.3.3.3
   O2 + 2 H+ + CoproporphyrinogenIII <=> 2 H2O + 2 CO2 + ProtoporphyrinogenIX  (cytosol)
   Genes: SYC_RS09160 or SYC_RS04500

33. Protoporphyrinogen-IX:oxygen oxidoreductase (rxn02304_c0), EC 1.3.3.4
   3 O2 + 2 ProtoporphyrinogenIX => 6 H2O + 2 Protoporphyrin  (cytosol)

34. Magnesium-protoporphyrin IX chelatase (rxn02733_c0), EC 6.6.1.1
   H2O + ATP + Mg + Protoporphyrin <=> ADP + Phosphate + 3 H+ + Mg-protoporphyrin IX  (cytosol)
   Genes: SYC_RS04995 or SYC_RS10420 or SYC_RS09710

35. protoheme ferro-lyase (protoporphyrin-forming) (rxn00224_c0), EC 4.99.1.1
   Protoporphyrin + Fe2+ <=> Heme + 2 H+  (cytosol)
   Genes: SYC_RS07255

36. protoheme IX farnesyltransferase (rxn08707_c0), EC 2.5.1.-
   H2O + Heme + Farnesyldiphosphate <=> PPi + H+ + hemeO  (cytosol)
   Genes: SYC_RS08010

37. L-threonine-O-3-phosphate carboxy-lyase (rxn04385_c0), EC 4.1.1.81
   H+ + L-Threonine phosphate => CO2 + (R)-1-Aminopropan-2-yl phosphate  (cytosol)
   Genes: SYC_RS02265

38. precorrin-8X methylmutase (rxn04052_c0), EC 5.4.1.2, 5.4.99.60
   2 H+ + Cobalt-precorrin 8 <=> Cobyrinate  (cytosol)
   Genes: SYC_RS11865

39. Fe(II):oxygen oxidoreductase (rxn00056_c0), EC 1.16.3.1
   O2 + 4 H+ + 4 Fe2+ <=> 2 H2O + 4 fe3  (cytosol)
   Genes: SYC_RS07395

40. Nicotinate-nucleotide:dimethylbenzimidazole phospho-D-ribosyltransferase (rxn02897_c0), EC 2.4.2.21
   Nicotinate ribonucleotide + Dimethylbenzimidazole <=> H+ + Niacin + alpha-Ribazole 5'-phosphate  (cytosol)
   Genes: SYC_RS09740

41. alpha-ribazole 5-phosphate phosphatase (rxn03150_c0), EC 3.1.3.73
   H2O + alpha-Ribazole 5'-phosphate => Phosphate + alpha-Ribazole  (cytosol)
   Genes: SYC_RS10725

42. Precorrin 8X 11,12-methylmutase (rxn03512_c0), EC 5.4.1.2, 5.4.99.61
   3 H+ + Precorrin 8 <=> Hydrogenobyrinate  (cytosol)
   Genes: SYC_RS11865

43. S-Adenosyl-L-methionine:uroporphyrin-III C-methyltransferase (rxn02774_c0), EC 1.3.1.76
   NAD + Precorrin 2 => NADH + 2 H+ + Sirohydrochlorin  (cytosol)

44. sirohydrochlorin cobalt-lyase (rxn04045_c0), EC 4.99.1.3
   Co2+ + Sirohydrochlorin <=> 2 H+ + Cobalt-precorrin 2  (cytosol)
   Genes: SYC_RS07955

45. S-Adenosyl-L-methionine:uroporphyrin-III C-methyltransferase (rxn02056_c0), EC 4.99.1.4
   Sirohydrochlorin + Fe2+ => 2 H+ + Siroheme  (cytosol)

Genes: SYC_RS04995, SYC_RS10420, SYC_RS09710, SYC_RS02375, SYC_RS00695, SYC_RS11935, SYC_RS00700, SYC_RS01660, SYC_RS05415, SYC_RS00590, SYC_RS11860, SYC_RS02980, SYC_RS06570, SYC_RS00865, SYC_RS02450, SYC_RS03030, SYC_RS09105, SYC_RS12155, SYC_RS02265, SYC_RS02865, SYC_RS04645, SYC_RS06885, SYC_RS08555, SYC_RS11865, SYC_RS11590, SYC_RS08010, SYC_RS07955, SYC_RS10725, SYC_RS09160, SYC_RS04500, SYC_RS05640, SYC_RS09905, SYC_RS11855, SYC_RS07395, SYC_RS09740, SYC_RS05400, SYC_RS07255, SYC_RS05715